Lipoic acid metabolism in Bacillus cereus NC7401
Subsystem of Path2Models BMID000000140263, a genome-scale metabolic model of Bacillus cereus NC7401. It holds 4 reactions and 6 genes.
The model assigns no subsystems; reactions are grouped by the KEGG pathway of their KEGG reaction, so a group may be only a fragment of its pathway. Arrows are two-way because the pipeline did not curate directions.

1. octanoyl-[acp]:sulfur sulfurtransferase, EC 2.8.1.8
   2 5'-deoxyadenosine + 2 L-methionine zwitterion + Lipoyl-[acp] ⇌ 2 S-adenosyl-L-methionine + 2 a sulfur acceptor + octanoyl-[acyl-carrier protein]  (intracellular)
   Genes: BCN_4868

2. protein N6-(octanoyl)lysine:sulfur sulfurtransferase, EC 2.8.1.8
   2 5'-deoxyadenosine + 2 L-methionine zwitterion + a [lipoyl-carrier protein] N6-lipoyl-L-lysine ⇌ 2 S-adenosyl-L-methionine + Protein N6-(octanoyl)lysine + 2 a sulfur acceptor  (intracellular)
   Genes: BCN_4868

3. R07771, EC 2.7.7.63
   AMP + a [lipoyl-carrier protein] N6-lipoyl-L-lysine ⇌ lipoyl-AMP(1-) + apoprotein  (intracellular)
   Genes: BCN_1064 or BCN_4122

4. ATP:lipoate adenylyltransferase, EC 2.7.7.63
   H(+) + lipoate + ATP ⇌ diphosphate(3-) + lipoyl-AMP(1-)  (intracellular)
   Genes: BCN_1064 or BCN_4122 or MetaCyc_GJ71_1171_MONOMER or MetaCyc_GJ71_4229_MONOMER or MetaCyc_GJ71_5449_MONOMER